# Fructose and mannose metabolism - Variovorax paradoxus S110
KEGG pathway vap00051
Organism: Variovorax paradoxus S110 (Prokaryotes > Bacteria > Betaproteobacteria > Variovorax)
Derived from the reference map by orthology, which does not show that the pathway is active here.
Class: Metabolism > Carbohydrate metabolism

## GDP-Man biosynthesis, Fru-6P => GDP-Man (module M01000, complete in this genome)
1) D-Fructose 6-phosphate <=> D-Mannose 6-phosphate. D-Mannose 6-phosphate <=> D-Fructose 6-phosphate (R00772, EC 5.3.1.8). Catalysed by mannose-1-phosphate guanylyltransferase / mannose-6-phosphate isomerase: Vapar_3200, Vapar_0766.
2) D-Mannose 6-phosphate <=> D-Mannose 1-phosphate (R01818, EC 5.4.2.8). Catalysed by phosphomannomutase: Vapar_3725.
3) D-Mannose 1-phosphate => GDP-mannose. GTP + D-Mannose 1-phosphate <=> Diphosphate + GDP-mannose (R00885, EC 2.7.7.13). Catalysed by mannose-1-phosphate guanylyltransferase / mannose-6-phosphate isomerase: Vapar_3200, Vapar_0766.

## GDP-6-deoxy-Tal biosynthesis, GDP-Man => GDP-6-deoxy-Tal (module M01019, complete in this genome)
1) GDP-mannose => GDP-4-dehydro-6-deoxy-D-mannose. GDP-mannose <=> GDP-4-dehydro-6-deoxy-D-mannose + H2O (R00888, EC 4.2.1.47). Catalysed by GDPmannose 4,6-dehydratase: Vapar_0757.
2) GDP-4-dehydro-6-deoxy-D-mannose => GDP-6-deoxy-D-talose. GDP-6-deoxy-D-talose + NAD+ <=> GDP-4-dehydro-6-deoxy-D-mannose + NADH + H+ (R03396, EC 1.1.1.135). Catalysed by GDP-6-deoxy-D-talose 4-dehydrogenase: Vapar_0756. Alternatively: GDP-6-deoxy-D-talose + NADP+ <=> GDP-4-dehydro-6-deoxy-D-mannose + NADPH + H+ (R03398, EC 1.1.1.135). Catalysed by GDP-6-deoxy-D-talose 4-dehydrogenase: Vapar_0756.

## Further reactions
  GDP-4-dehydro-6-deoxy-D-mannose => GDP-L-fucose. GDP-L-fucose + NADP+ <=> GDP-4-dehydro-6-deoxy-D-mannose + NADPH + H+ (R05692, EC 1.1.1.271). Catalysed by GDP-L-fucose synthase: Vapar_3192.
  D-Fructose => D-Fructose 6-phosphate. ATP + D-Fructose <=> ADP + D-Fructose 6-phosphate (R00760, EC 2.7.1.4). Catalysed by fructokinase: Vapar_1115.
  D-Fructose 6-phosphate => D-Fructose 1,6-bisphosphate. ATP + D-Fructose 6-phosphate <=> ADP + D-Fructose 1,6-bisphosphate (R00756, EC 2.7.1.11). Catalysed by ATP-dependent phosphofructokinase / diphosphate-dependent phosphofructokinase: Vapar_0440.
  D-Fructose 1,6-bisphosphate => D-Fructose 6-phosphate. D-Fructose 1,6-bisphosphate + H2O <=> D-Fructose 6-phosphate + Orthophosphate (R00762, EC 3.1.3.11). Catalysed by fructose-1,6-bisphosphatase I / sedoheptulose-1,7-bisphosphatase: Vapar_3026; fructose-1,6-bisphosphatase I: Vapar_3795.
  D-Fructose 6-phosphate <=> D-Fructose 1,6-bisphosphate. Diphosphate + D-Fructose 6-phosphate <=> Orthophosphate + D-Fructose 1,6-bisphosphate (R00764, EC 2.7.1.90). Catalysed by ATP-dependent phosphofructokinase / diphosphate-dependent phosphofructokinase: Vapar_0440.
  D-Fructose 1,6-bisphosphate <=> D-Glyceraldehyde 3-phosphate. D-Fructose 1,6-bisphosphate <=> Glycerone phosphate + D-Glyceraldehyde 3-phosphate (R01068, EC 4.1.2.13). Catalysed by fructose-bisphosphate aldolase, class I: Vapar_2993; fructose-bisphosphate aldolase, class II: Vapar_3022, Vapar_5097.
  D-Glyceraldehyde 3-phosphate <=> Glycerone phosphate (R01015, EC 5.3.1.1). Catalysed by triosephosphate isomerase (TIM): Vapar_3512.
  D-Fructose 1-phosphate <=> Glycerone phosphate + D-Glyceraldehyde (R02568, EC 4.1.2.13). Catalysed by fructose-bisphosphate aldolase, class I: Vapar_2993; fructose-bisphosphate aldolase, class II: Vapar_3022, Vapar_5097.
  D-Mannose => D-Mannose 6-phosphate. Protein N(pi)-phospho-L-histidine + D-Mannose <=> Protein histidine + D-Mannose 6-phosphate (R02630, EC 2.7.1.191). Catalysed by mannose PTS system EIIA component: Vapar_4898.
  L-Rhamnonate => 2-Dehydro-3-deoxy-L-rhamnonate. L-Rhamnonate <=> 2-Dehydro-3-deoxy-L-rhamnonate + H2O (R03774, EC 4.2.1.90). Catalysed by L-rhamnonate dehydratase: Vapar_1308.
  2-Dehydro-3-deoxy-L-rhamnonate => 2,4-Diketo-3-deoxy-L-fuconate. 2-Dehydro-3-deoxy-L-rhamnonate + NAD+ <=> 2,4-Diketo-3-deoxy-L-fuconate + NADH + H+ (R11339, EC 1.1.1.401). Catalysed by 2-dehydro-3-deoxy-L-rhamnonate dehydrogenase (NAD+): Vapar_0789.
  2,4-Diketo-3-deoxy-L-fuconate => (S)-Lactate. 2,4-Diketo-3-deoxy-L-fuconate + H2O <=> (S)-Lactate + Pyruvate (R10691, EC 3.7.1.26). Catalysed by 2,4-didehydro-3-deoxy-L-rhamnonate hydrolase: Vapar_0790, Vapar_0616.
  L-Sorbose => D-Sorbitol. D-Sorbitol + FAD <=> FADH2 + L-Sorbose (R02925, EC 1.1.99.21). Catalysed by D-sorbitol/glycerol dehydrogenase (acceptor) large subunit: Vapar_1113.
  L-Fucono-1,5-lactone => L-Fuconate. L-Fucono-1,5-lactone + H2O <=> L-Fuconate (R10689, EC 3.1.1.120). Catalysed by L-fucono-1,5-lactonase: Vapar_5317.
  L-Fuconate => 2-Dehydro-3-deoxy-L-fuconate. L-Fuconate <=> 2-Dehydro-3-deoxy-L-fuconate + H2O (R03688, EC 4.2.1.68). Catalysed by L-fuconate dehydratase: Vapar_5321.
  2-Dehydro-3-deoxy-L-fuconate => 2,4-Diketo-3-deoxy-L-fuconate. 2-Dehydro-3-deoxy-L-fuconate + NAD+ <=> 2,4-Diketo-3-deoxy-L-fuconate + NADH + H+ (R10690, EC 1.1.1.434). Catalysed by 2-dehydro-3-deoxy-L-fuconate 4-dehydrogenase: Vapar_0788.
  beta-L-Fucopyranose => L-Fucono-1,5-lactone. beta-L-Fucopyranose + NADP+ <=> L-Fucono-1,5-lactone + NADPH + H+ (R13105, EC 1.1.1.435). Catalysed by L-fucose dehydrogenase: Vapar_5322.
  Mannitol <=> D-Fructose. Mannitol + NAD+ <=> D-Fructose + NADH + H+ (R00868, EC 1.1.1.11). Catalysed by D-arabinitol 4-dehydrogenase: Vapar_1112.

## Modules complete in this genome
  GDP-L-Fuc biosynthesis, GDP-Man => GDP-L-Fuc (M01016)
  GDP-Man biosynthesis, Fru-6P => GDP-Man (M01000)
  GDP-6-deoxy-Tal biosynthesis, GDP-Man => GDP-6-deoxy-Tal (M01019)
